One subsystem of AGORA2 Escherichia coli 2867750, a genome-scale metabolic model of Escherichia coli 2867750, version 2.01: 30 reactions and 39 genes.

reaction | equation | compartment | EC | gene rule | PMID
5-dehydro-D-gluconate reductase | 5-Dehydro-D-gluconate + H+ + NADPH <-> D-gluconate + NADP+ | cytosol | 1.1.1.69 | - | -
gluconokinase | ATP + D-gluconate -> 6-Phospho-D-gluconate + ADP + H+ | cytosol | 2.7.1.12 | (EC2867750_RS20095 or WP_000108329.1) or (WP_000108329.1 or EC2867750_RS20095) | -
6-phosphogluconate dehydratase | 6-Phospho-D-gluconate -> 2-Dehydro-3-deoxy-D-gluconate 6-phosphate + H2O | cytosol | 4.2.1.12 | 1116031.3.2121_2.peg | -
2-dehydro-3-deoxy-phosphogluconate aldolase | 2-Dehydro-3-deoxy-D-gluconate 6-phosphate -> Glyceraldehyde 3-phosphate + Pyruvate | cytosol | 4.1.2.14 | - | -
2-Deoxy-D-ribose-5-phosphate acetaldehyde-lyase | 2-deoxy-D-ribose 5-phosphate(2-) <-> Acetaldehyde + Glyceraldehyde 3-phosphate | cytosol | 4.1.2.4 | EC2867750_RS25385 | -
Transaldolase | Glyceraldehyde 3-phosphate + Sedoheptulose 7-phosphate <-> D-Erythrose 4-phosphate + D-Fructose 6-phosphate | cytosol | 2.2.1.2 | 1116031.3.2852_41.peg or 1116031.3.4_41.peg | -
Sedoheptulose 1,7-bisphosphate D-glyceraldehyde-3-phosphate-lyase | Sedoheptulose 1,7-bisphosphate <-> Dihydroxyacetone phosphate + D-Erythrose 4-phosphate | cytosol | 4.1.2.13 | EC2867750_RS17215 or EC2867750_RS12350 | -
Transketolase | D-Erythrose 4-phosphate + D-xylulose 5-phosphate(2-) <-> D-Fructose 6-phosphate + Glyceraldehyde 3-phosphate | cytosol | 2.2.1.1 | 1116031.3.2853_42.peg or 1116031.3.3405_42.peg | -
D-xylulose-5-phosphate:thiamin diphosphate glycolaldehydetransferase | H+ + Thiamine diphosphate + D-xylulose 5-phosphate(2-) <-> alpha,beta-Dihydroxyethyl-ThDP + Glyceraldehyde 3-phosphate | cytosol | - | WP_001706922.1 | -
Transketolase | alpha-D-Ribose 5-phosphate + D-xylulose 5-phosphate(2-) <-> Glyceraldehyde 3-phosphate + Sedoheptulose 7-phosphate | cytosol | 2.2.1.1 | 1116031.3.2853_42.peg or 1116031.3.3405_42.peg | -
ATPSedoheptulose 7-phosphate 1-phosphotransferase | ATP + Sedoheptulose 7-phosphate -> ADP + H+ + Sedoheptulose 1,7-bisphosphate | cytosol | 2.7.1.11 | EC2867750_RS22725 | -
Phosphogluconate Dehydrogenase | 6-Phospho-D-gluconate + NADP+ -> CO2 + NADPH + D-ribulose 5-phosphate(2-) | cytosol | 1.1.1.351, 1.1.1.44 | 1116031.3.2373_18.peg | -
Ribulose 5-Phosphate 3-Epimerase | D-ribulose 5-phosphate(2-) <-> D-xylulose 5-phosphate(2-) | cytosol | 5.1.3.1 | EC2867750_RS19820 or WP_000816280.1 | -
Ribose-5-Phosphate Isomerase | alpha-D-Ribose 5-phosphate <-> D-ribulose 5-phosphate(2-) | cytosol | 5.3.1.6 | 1116031.3.4645_40.peg | -
Deoxyribokinase | ATP + 2-deoxy-D-ribose -> 2-deoxy-D-ribose 5-phosphate(2-) + ADP + H+ | cytosol | 2.7.1.15 | WP_000350265.1 or EC2867750_RS17675 or WP_001300603.1 or EC2867750_RS21870 | -
2-Deoxy-D-Ribose 1-Phosphate 1, 5-Phosphomutase Ec:5.4.2.7 | 2-Deoxy-D-ribose 1-phosphate <-> 2-deoxy-D-ribose 5-phosphate(2-) | cytosol | 5.4.2.7 | (EC2867750_RS25395 or WP_000816471.1 or WP_000090624.1) or EC2867750_RS24050 | -
glucose 6-phosphate dehydrogenase | D-Glucose 6-phosphate + NADP+ -> 6-phospho-D-glucono-1,5-lactone + H+ + NADPH | cytosol | - | WP_000301727.1 or EC2867750_RS10805 | -
6-Phosphogluconolactonase | 6-phospho-D-glucono-1,5-lactone + H2O -> 6-Phospho-D-gluconate + H+ | cytosol | 3.1.1.31 | 1116031.3.766_32.peg | -
Glucose dehydrogenase (ubiquinone-8 as acceptor), periplasmatic | D-glucose [periplasm] + H2O [periplasm] + Ubiquinone-8 [cytosol] -> D-gluconate [periplasm] + H+ [periplasm] + Ubiquinol-8 [cytosol] | several | - | - | -
D-glucose:ubiquinone oxidoreductase | D-glucose + Ubiquinone-8 -> Gluconolactone + Ubiquinol-8 | cytosol | - | WP_001706885.1 | -
beta-D-Glucose:quinone 1-oxoreductase (menaquinone) | beta D-glucose + Menaquinone 8 <-> Gluconolactone + Menaquinol 8 | cytosol | - | 1116031.3.120_17.peg | -
beta-D-Glucose:quinone 1-oxoreductase (ubiquinone), irreversible | beta D-glucose + Ubiquinone-8 -> Gluconolactone + Ubiquinol-8 | cytosol | - | 1116031.3.120_17.peg | -
ATP:Sedoheptulose 1-Phosphotransferase | Sedoheptulose + ATP <-> Sedoheptulose 1-phosphate + ADP + H+ | cytosol | 2.7.1.3 | EC2867750_RS19345 | -
L-idonate 5-dehydrogenase | 5-Dehydro-D-gluconate + H+ + NADH <-> L-Idonate + NAD+ | cytosol | 1.1.1.264 | - | -
Phosphopentomutase | alpha-D-Ribose 1-phosphate <-> alpha-D-Ribose 5-phosphate | cytosol | 5.4.2.-, 5.4.2.2, 5.4.2.7 | (WP_000090624.1 or WP_000816471.1 or EC2867750_RS25395) or (WP_000775799.1 or EC2867750_RS07215) or EC2867750_RS24050 | -
Phosphoribosylpyrophosphate Synthetase | ATP + alpha-D-Ribose 5-phosphate <-> AMP + H+ + 5-Phospho-alpha-D-ribose 1-diphosphate | cytosol | 2.7.6.1 | WP_001298109.1 or EC2867750_RS06620 | -
Ribokinase | ATP + D-ribose -> ADP + H+ + alpha-D-Ribose 5-phosphate | cytosol | 2.7.1.15 | WP_001300603.1 or EC2867750_RS21870 or EC2867750_RS17675 or WP_000350265.1 | -
D-Ribulokinase | ATP + D-ribulose -> ADP + H+ + D-ribulose 5-phosphate(2-) | cytosol | 2.7.1.47 | (EC2867750_RS00305 or WP_000951795.1) or (EC2867750_RS12385 or WP_001195588.1) | -
L-ribulokinase (L-ribulose) | ATP + L-Ribulose -> ADP + H+ + L-Ribulose 5-phosphate | cytosol | 2.7.1.16 | EC2867750_RS00305 or WP_000951795.1 | -
Xylulokinase | ATP + D-xylulose -> ADP + H+ + D-xylulose 5-phosphate(2-) | cytosol | 2.7.1.17 | EC2867750_RS20835 | -

Subsystem: Pentose phosphate pathway